Nucleotide metabolism - Pseudoduganella armeniaca
KEGG pathway masz01232
Organism: Pseudoduganella armeniaca (Prokaryotes > Bacteria > Betaproteobacteria > Pseudoduganella)
Genes are placed on KEGG's reference pathway by orthology. The organism may not use every step.
Class: Pathway map

[Deoxyribonucleotide biosynthesis, ADP/GDP/CDP/UDP => dATP/dGTP/dCTP/dUTP (module M00053, complete in this genome)]
1. ADP => dADP. dADP + Thioredoxin disulfide + H2O <=> Thioredoxin + ADP (R02017, EC 1.17.4.1). Catalysed by ribonucleoside-diphosphate reductase alpha chain: C9I28_05505; ribonucleoside-diphosphate reductase beta chain: C9I28_05510, C9I28_05525.
2. dADP <=> dATP. ATP + dADP <=> ADP + dATP (R01137, EC 2.7.4.6). Catalysed by nucleoside-diphosphate kinase: C9I28_21230.
3. New starting compound: GDP => dGDP. dGDP + Thioredoxin disulfide + H2O <=> GDP + Thioredoxin (R02019, EC 1.17.4.1). Catalysed by ribonucleoside-diphosphate reductase alpha chain: C9I28_05505; ribonucleoside-diphosphate reductase beta chain: C9I28_05510, C9I28_05525.
4. dGDP <=> dGTP. ATP + dGDP <=> ADP + dGTP (R01857, EC 2.7.4.6). Catalysed by nucleoside-diphosphate kinase: C9I28_21230.
5. New starting compound: CDP => dCDP. dCDP + Thioredoxin disulfide + H2O <=> Thioredoxin + CDP (R02024, EC 1.17.4.1). Catalysed by ribonucleoside-diphosphate reductase alpha chain: C9I28_05505; ribonucleoside-diphosphate reductase beta chain: C9I28_05510, C9I28_05525.
6. dCDP <=> dCTP. ATP + dCDP <=> ADP + dCTP (R02326, EC 2.7.4.6). Catalysed by nucleoside-diphosphate kinase: C9I28_21230.
7. New starting compound: UDP <=> dUDP. dUDP + Thioredoxin disulfide + H2O <=> Thioredoxin + UDP (R02018, EC 1.17.4.1). Catalysed by ribonucleoside-diphosphate reductase alpha chain: C9I28_05505; ribonucleoside-diphosphate reductase beta chain: C9I28_05510, C9I28_05525.
8. dUDP <=> dUTP. ATP + dUDP <=> ADP + dUTP (R02331, EC 2.7.4.6). Catalysed by nucleoside-diphosphate kinase: C9I28_21230.

[Pyrimidine deoxyribonucleotide biosynthesis, UDP => dTTP (module M00938, complete in this genome)]
1. UDP <=> dUDP. Reaction R02018 (C9I28_05505, C9I28_05510, C9I28_05525), as in step 7 of module M00053.
2. dUDP <=> dUTP. Reaction R02331 (C9I28_21230), as in step 8 of module M00053.
3. dUTP => dUMP. dUTP + H2O <=> dUMP + Diphosphate (R02100, EC 3.6.1.23). Catalysed by dUTP diphosphatase: C9I28_23090.
4. dUMP => dTMP. dUMP + 5,10-Methylenetetrahydrofolate <=> Dihydrofolate + dTMP (R02101, EC 2.1.1.45). Catalysed by thymidylate synthase: C9I28_14525.
5. dTMP => dTDP. ATP + dTMP <=> ADP + dTDP (R02094, EC 2.7.4.9). Catalysed by dTMP kinase: C9I28_15110.
6. dTDP <=> dTTP. ATP + dTDP <=> ADP + dTTP (R02093, EC 2.7.4.6). Catalysed by nucleoside-diphosphate kinase: C9I28_21230.

[Guanine ribonucleotide biosynthesis, IMP => GDP,GTP (module M00050, complete in this genome)]
1. IMP => Xanthosine 5'-phosphate. IMP + NAD+ + H2O <=> Xanthosine 5'-phosphate + NADH + H+ (R01130, EC 1.1.1.205). Catalysed by IMP dehydrogenase: C9I28_17235.
2. Xanthosine 5'-phosphate => GMP. ATP + Xanthosine 5'-phosphate + Ammonia <=> AMP + Diphosphate + GMP (R01230, EC 6.3.5.2). Catalysed by GMP synthase (glutamine-hydrolysing): C9I28_17230. Alternatively: ATP + Xanthosine 5'-phosphate + L-Glutamine + H2O <=> AMP + Diphosphate + GMP + L-Glutamate (R01231, EC 6.3.5.2). Catalysed by GMP synthase (glutamine-hydrolysing): C9I28_17230.
3. GMP <=> GDP. ATP + GMP <=> ADP + GDP (R00332, EC 2.7.4.8). Catalysed by guanylate kinase: C9I28_22630.
4. GDP <=> GTP. ATP + GDP <=> ADP + GTP (R00330, EC 2.7.4.6). Catalysed by nucleoside-diphosphate kinase: C9I28_21230.

[Pyrimidine ribonucleotide biosynthesis, UMP => UDP/UTP,CDP/CTP (module M00052, complete in this genome)]
1. UMP <=> UDP. ATP + UMP <=> ADP + UDP (R00158, EC 2.7.4.22). Catalysed by uridylate kinase: C9I28_17430.
2. UDP <=> UTP. ATP + UDP <=> ADP + UTP (R00156, EC 2.7.4.6). Catalysed by nucleoside-diphosphate kinase: C9I28_21230.
3. UTP => CTP. ATP + UTP + Ammonia <=> ADP + Orthophosphate + CTP (R00571, EC 6.3.4.2). Catalysed by CTP synthase: pyrG (C9I28_22235). Alternatively: ATP + UTP + L-Glutamine + H2O <=> ADP + Orthophosphate + CTP + L-Glutamate (R00573, EC 6.3.4.2). Catalysed by CTP synthase: pyrG.
4. CTP <=> CDP. ATP + CDP <=> ADP + CTP (R00570, EC 2.7.4.6). Catalysed by nucleoside-diphosphate kinase: C9I28_21230.

[Adenine ribonucleotide degradation, AMP => Urate (module M00958, complete in this genome)]
1. AMP => IMP. Reaction R00181. No gene is listed for this step.
2. IMP => Inosine. IMP + H2O <=> Inosine + Orthophosphate (R01126, EC 3.1.3.5). Catalysed by 5'-nucleotidase: C9I28_07470; 5'/3'-nucleotidase: C9I28_21270.
3. From the substrate of step 1: AMP => Adenosine. AMP + H2O <=> Adenosine + Orthophosphate (R00183, EC 3.1.3.5). Catalysed by 5'-nucleotidase: C9I28_07470; 5'/3'-nucleotidase: C9I28_21270.
4. Adenosine => Inosine. Adenosine + H2O <=> Inosine + Ammonia (R01560, EC 3.5.4.4). Catalysed by adenosine deaminase: C9I28_07460; purine-nucleoside/S-methyl-5'-thioadenosine phosphorylase / adenosine deaminase: pgeF (C9I28_14150).
5. Inosine <=> Hypoxanthine. Inosine + Orthophosphate <=> Hypoxanthine + alpha-D-Ribose 1-phosphate (R01863, EC 2.4.2.1). Catalysed by purine-nucleoside phosphorylase: C9I28_07555; purine-nucleoside/S-methyl-5'-thioadenosine phosphorylase / adenosine deaminase: pgeF.
6. Hypoxanthine => Xanthine. Hypoxanthine + NAD+ + H2O <=> Xanthine + NADH + H+ (R01768, EC 1.17.1.4). Catalysed by xanthine dehydrogenase YagR molybdenum-binding subunit: C9I28_13800, C9I28_24335, C9I28_24355; xanthine dehydrogenase YagS FAD-binding subunit: C9I28_13795, C9I28_24330, C9I28_24360; xanthine dehydrogenase small subunit: xdhA (C9I28_07440); xanthine dehydrogenase large subunit: xdhB (C9I28_07445); xanthine dehydrogenase YagT iron-sulfur-binding subunit: C9I28_13790, C9I28_24325, C9I28_24365.
7. Xanthine => Urate. Xanthine + NAD+ + H2O <=> Urate + NADH + H+ (R02103, EC 1.17.1.4). Catalysed by xanthine dehydrogenase YagR molybdenum-binding subunit: C9I28_13800, C9I28_24335, C9I28_24355; xanthine dehydrogenase YagS FAD-binding subunit: C9I28_13795, C9I28_24330, C9I28_24360; xanthine dehydrogenase small subunit: xdhA; xanthine dehydrogenase large subunit: xdhB; xanthine dehydrogenase YagT iron-sulfur-binding subunit: C9I28_13790, C9I28_24325, C9I28_24365.

[Adenine ribonucleotide biosynthesis, IMP => ADP,ATP (module M00049, complete in this genome)]
1. IMP => N6-(1,2-Dicarboxyethyl)-AMP. GTP + IMP + L-Aspartate <=> GDP + Orthophosphate + N6-(1,2-Dicarboxyethyl)-AMP (R01135, EC 6.3.4.4). Catalysed by adenylosuccinate synthase: C9I28_21160.
2. N6-(1,2-Dicarboxyethyl)-AMP => AMP. N6-(1,2-Dicarboxyethyl)-AMP <=> Fumarate + AMP (R01083, EC 4.3.2.2). Catalysed by adenylosuccinate lyase: C9I28_03525.
3. AMP <=> ADP. ATP + AMP <=> 2 ADP (R00127, EC 2.7.4.3). Catalysed by adenylate kinase: C9I28_09575.
4. ADP <=> ATP. ATP + NDP <=> ADP + Nucleoside triphosphate (R00331, EC 2.7.4.6). Catalysed by nucleoside-diphosphate kinase: C9I28_21230.

[Guanine ribonucleotide degradation, GMP => Urate (module M00959, complete in this genome)]
1. GMP => Guanosine. GMP + H2O <=> Guanosine + Orthophosphate (R01227, EC 3.1.3.5). Catalysed by 5'-nucleotidase: C9I28_07470; 5'/3'-nucleotidase: C9I28_21270.
2. Guanosine <=> Guanine. Guanosine + Orthophosphate <=> Guanine + alpha-D-Ribose 1-phosphate (R02147, EC 2.4.2.1). Catalysed by purine-nucleoside phosphorylase: C9I28_07555; purine-nucleoside/S-methyl-5'-thioadenosine phosphorylase / adenosine deaminase: pgeF.
3. Guanine => Xanthine. Guanine + H2O <=> Xanthine + Ammonia (R01676, EC 3.5.4.3). Catalysed by guanine deaminase: guaD (C9I28_07455).
4. Xanthine => Urate. Reaction R02103 (C9I28_13800, C9I28_24335, C9I28_24355, C9I28_13795, C9I28_24330, C9I28_24360, xdhA, xdhB, C9I28_13790, C9I28_24325, C9I28_24365), as in step 7 of module M00958.

[Further reactions]
- AMP => Adenine. AMP + H2O <=> Adenine + D-Ribose 5-phosphate (R00182, EC 3.2.2.4). Catalysed by AMP nucleosidase: C9I28_18995; pyrimidine/purine-5'-nucleotide nucleosidase: C9I28_14270.
- Adenine => Hypoxanthine. Adenine + H2O <=> Hypoxanthine + Ammonia (R01244, EC 3.5.4.2). Catalysed by adenine deaminase: C9I28_23025.
- Hypoxanthine => IMP. IMP + Diphosphate <=> Hypoxanthine + 5-Phospho-alpha-D-ribose 1-diphosphate (R01132, EC 2.4.2.8). Catalysed by hypoxanthine phosphoribosyltransferase: C9I28_02260.
- dGTP => Deoxyguanosine. dGTP + H2O <=> Deoxyguanosine + Triphosphate (R01856, EC 3.1.5.1). Catalysed by dGTPase: C9I28_20335, C9I28_26125.
- dGMP => Deoxyguanosine. dGMP + H2O <=> Deoxyguanosine + Orthophosphate (R01968, EC 3.1.3.5, 3.1.3.89). Catalysed by 5'-nucleotidase: C9I28_07470; 5'/3'-nucleotidase: C9I28_21270; 5'-nucleotidase: C9I28_18375.
- Deoxyguanosine <=> Guanine. Deoxyguanosine + Orthophosphate <=> Guanine + 2-Deoxy-D-ribose 1-phosphate (R01969, EC 2.4.2.1). Catalysed by purine-nucleoside phosphorylase: C9I28_07555.
- Guanine => GMP. GMP + Diphosphate <=> Guanine + 5-Phospho-alpha-D-ribose 1-diphosphate (R01229, EC 2.4.2.8). Catalysed by hypoxanthine phosphoribosyltransferase: C9I28_02260.
- dGMP <=> dGDP. ATP + dGMP <=> ADP + dGDP (R02090, EC 2.7.4.8). Catalysed by guanylate kinase: C9I28_22630.
- CMP => Cytosine. CMP + H2O <=> Cytosine + D-Ribose 5-phosphate (R00510, EC 3.2.2.10). Catalysed by pyrimidine/purine-5'-nucleotide nucleosidase: C9I28_14270.
- Cytosine => Uracil. Cytosine + H2O <=> Uracil + Ammonia (R00974, EC 3.5.4.1). Catalysed by cytosine/creatinine deaminase: C9I28_23750.
- Uracil => UMP. UMP + Diphosphate <=> Uracil + 5-Phospho-alpha-D-ribose 1-diphosphate (R00966, EC 2.4.2.9). Catalysed by uracil phosphoribosyltransferase: C9I28_14615; pyrimidine operon attenuation protein / uracil phosphoribosyltransferase: C9I28_05770.
- UMP => Uridine. UMP + H2O <=> Uridine + Orthophosphate (R00963, EC 3.1.3.5). Catalysed by 5'-nucleotidase: C9I28_07470; 5'/3'-nucleotidase: C9I28_21270.
- Uridine => UMP. ATP + Uridine <=> ADP + UMP (R00964, EC 2.7.1.48). Catalysed by uridine kinase: C9I28_06495.
- UMP => Uracil. UMP + H2O <=> Uracil + D-Ribose 5-phosphate (R12955, EC 3.2.2.10). Catalysed by pyrimidine/purine-5'-nucleotide nucleosidase: C9I28_14270.
- Uridine => UMP. GTP + Uridine <=> GDP + UMP (R00968, EC 2.7.1.48). Catalysed by uridine kinase: C9I28_06495.
- CMP => Cytidine. CMP + H2O <=> Cytidine + Orthophosphate (R00511, EC 3.1.3.5). Catalysed by 5'-nucleotidase: C9I28_07470; 5'/3'-nucleotidase: C9I28_21270.
- Cytidine => CMP. ATP + Cytidine <=> ADP + CMP (R00513, EC 2.7.1.48). Catalysed by uridine kinase: C9I28_06495.
- CMP <=> CDP. ATP + CMP <=> ADP + CDP (R00512, EC 2.7.4.25). Catalysed by CMP/dCMP kinase: C9I28_09305.
- Cytidine => CMP. GTP + Cytidine <=> GDP + CMP (R00517, EC 2.7.1.48). Catalysed by uridine kinase: C9I28_06495.
- Cytidine => Uridine. Cytidine + H2O <=> Uridine + Ammonia (R01878, EC 3.5.4.5). Catalysed by cytidine deaminase: C9I28_07580.
- dUMP => dUDP. ATP + dUMP <=> ADP + dUDP (R02098, EC 2.7.4.9). Catalysed by dTMP kinase: C9I28_15110.
- dUMP => Deoxyuridine. dUMP + H2O <=> Deoxyuridine + Orthophosphate (R02102, EC 3.1.3.5, 3.1.3.89). Catalysed by 5'-nucleotidase: C9I28_07470; 5'/3'-nucleotidase: C9I28_21270; 5'-nucleotidase: C9I28_18375.
- Deoxyuridine => dUMP. ATP + Deoxyuridine <=> ADP + dUMP (R02099, EC 2.7.1.21). Catalysed by thymidine kinase: C9I28_13775.
- dCMP => Deoxycytidine. dCMP + H2O <=> Deoxycytidine + Orthophosphate (R01664, EC 3.1.3.5, 3.1.3.89). Catalysed by 5'-nucleotidase: C9I28_07470; 5'/3'-nucleotidase: C9I28_21270; 5'-nucleotidase: C9I28_18375.
- dCMP <=> dCDP. ATP + dCMP <=> ADP + dCDP (R01665, EC 2.7.4.25). Catalysed by CMP/dCMP kinase: C9I28_09305.
- Deoxycytidine => Deoxyuridine. Deoxycytidine + H2O <=> Deoxyuridine + Ammonia (R02485, EC 3.5.4.5). Catalysed by cytidine deaminase: C9I28_07580.
- dCTP => dUTP. dCTP + H2O <=> dUTP + Ammonia (R02325, EC 3.5.4.13). Catalysed by dCTP deaminase: C9I28_14425.
- dTMP => Thymidine. dTMP + H2O <=> Thymidine + Orthophosphate (R01569, EC 3.1.3.5, 3.1.3.89). Catalysed by 5'-nucleotidase: C9I28_07470; 5'/3'-nucleotidase: C9I28_21270; 5'-nucleotidase: C9I28_18375.
- Thymidine => dTMP. ATP + Thymidine <=> ADP + dTMP (R01567, EC 2.7.1.21). Catalysed by thymidine kinase: C9I28_13775.
- dTMP => Thymine. dTMP + H2O <=> Thymine + 2-Deoxy-D-ribose 1-phosphate (R12956, EC 3.2.2.10). Catalysed by pyrimidine/purine-5'-nucleotide nucleosidase: C9I28_14270.
- Thymidine <=> Thymine. Thymidine + Orthophosphate <=> Thymine + 2-Deoxy-D-ribose 1-phosphate (R01570, EC 2.4.2.4). Catalysed by thymidine phosphorylase: deoA (C9I28_07575).
- dTTP => dTMP. dTTP + H2O <=> dTMP + Diphosphate (R11323, EC 3.6.1.-). Catalysed by nucleoside triphosphate pyrophosphatase: C9I28_24110.
- Adenosine <=> AMP. ATP + Adenosine <=> ADP + AMP (R00185, EC 2.7.1.20). Catalysed by adenosine kinase: C9I28_05625.
- Adenosine <=> Adenine. Adenosine + Orthophosphate <=> Adenine + alpha-D-Ribose 1-phosphate (R01561, EC 2.4.2.1). Catalysed by purine-nucleoside phosphorylase: C9I28_07555; purine-nucleoside/S-methyl-5'-thioadenosine phosphorylase / adenosine deaminase: pgeF.
- Xanthine => Xanthosine 5'-phosphate. Xanthosine 5'-phosphate + Diphosphate <=> Xanthine + 5-Phospho-alpha-D-ribose 1-diphosphate (R02142, EC 2.4.2.8). Catalysed by hypoxanthine phosphoribosyltransferase: C9I28_02260.
- Xanthosine 5'-phosphate => Xanthosine. Xanthosine 5'-phosphate + H2O <=> Xanthosine + Orthophosphate (R02719, EC 3.1.3.5). Catalysed by 5'-nucleotidase: C9I28_07470; 5'/3'-nucleotidase: C9I28_21270.
- Xanthosine <=> Xanthine. Xanthosine + Orthophosphate <=> Xanthine + alpha-D-Ribose 1-phosphate (R02297, EC 2.4.2.1). Catalysed by purine-nucleoside phosphorylase: C9I28_07555.
- ATP => dATP. ATP + Formate <=> dATP + CO2 + H2O (R11634, EC 1.1.98.6). Catalysed by ribonucleoside-triphosphate reductase (formate): C9I28_16415.
- GTP => dGTP. GTP + Formate <=> dGTP + CO2 + H2O (R11633, EC 1.1.98.6). Catalysed by ribonucleoside-triphosphate reductase (formate): C9I28_16415.
- UTP => UMP. UTP + H2O <=> UMP + Diphosphate (R00662, EC 3.6.1.-). Catalysed by nucleoside triphosphate pyrophosphatase: C9I28_24110; UTP pyrophosphatase: C9I28_11120.
- UTP => dUTP. UTP + Formate <=> dUTP + CO2 + H2O (R11635, EC 1.1.98.6). Catalysed by ribonucleoside-triphosphate reductase (formate): C9I28_16415.
- CTP => CMP. CTP + H2O <=> CMP + Diphosphate (R00515, EC 3.6.1.-). Catalysed by nucleoside triphosphate pyrophosphatase: C9I28_24110.
- CTP => dCTP. CTP + Formate <=> dCTP + CO2 + H2O (R11636, EC 1.1.98.6). Catalysed by ribonucleoside-triphosphate reductase (formate): C9I28_16415.
- XTP => Xanthosine 5'-phosphate. XTP + H2O <=> Xanthosine 5'-phosphate + Diphosphate (R02720, EC 3.6.1.66). Catalysed by XTP/dITP diphosphohydrolase: rdgB (C9I28_22600).
- dIDP <=> dITP. ATP + dIDP <=> ADP + dITP (R03530, EC 2.7.4.6). Catalysed by nucleoside-diphosphate kinase: C9I28_21230.
- dITP => 2'-Deoxyinosine 5'-phosphate. dITP + H2O <=> 2'-Deoxyinosine 5'-phosphate + Diphosphate (R03531, EC 3.6.1.66). Catalysed by XTP/dITP diphosphohydrolase: rdgB.
- 2'-Deoxyinosine 5'-phosphate => Deoxyinosine. 2'-Deoxyinosine 5'-phosphate + H2O <=> Deoxyinosine + Orthophosphate (R12958, EC 3.1.3.5, 3.1.3.89). Catalysed by 5'-nucleotidase: C9I28_07470; 5'/3'-nucleotidase: C9I28_21270; 5'-nucleotidase: C9I28_18375.
- Deoxyinosine <=> Hypoxanthine. Deoxyinosine + Orthophosphate <=> Hypoxanthine + 2-Deoxy-D-ribose 1-phosphate (R02748, EC 2.4.2.1). Catalysed by purine-nucleoside phosphorylase: C9I28_07555.
- IDP <=> ITP. ATP + IDP <=> ADP + ITP (R00722, EC 2.7.4.6). Catalysed by nucleoside-diphosphate kinase: C9I28_21230.
- dAMP <=> dADP. ATP + dAMP <=> ADP + dADP (R01547, EC 2.7.4.3). Catalysed by adenylate kinase: C9I28_09575.
- dAMP => Deoxyadenosine. dAMP + H2O <=> Deoxyadenosine + Orthophosphate (R02088, EC 3.1.3.5, 3.1.3.89). Catalysed by 5'-nucleotidase: C9I28_07470; 5'/3'-nucleotidase: C9I28_21270; 5'-nucleotidase: C9I28_18375.
- Deoxyadenosine => Deoxyinosine. Deoxyadenosine + H2O <=> Deoxyinosine + Ammonia (R02556, EC 3.5.4.4). Catalysed by adenosine deaminase: C9I28_07460.
- Deoxyadenosine <=> Adenine. Deoxyadenosine + Orthophosphate <=> Adenine + 2-Deoxy-D-ribose 1-phosphate (R02557, EC 2.4.2.1). Catalysed by purine-nucleoside phosphorylase: C9I28_07555.

[Modules complete in this genome]
- Adenine ribonucleotide biosynthesis, IMP => ADP,ATP (M00049)
- Guanine ribonucleotide biosynthesis, IMP => GDP,GTP (M00050)
- Pyrimidine ribonucleotide biosynthesis, UMP => UDP/UTP,CDP/CTP (M00052)
- Deoxyribonucleotide biosynthesis, ADP/GDP/CDP/UDP => dATP/dGTP/dCTP/dUTP (M00053)
- Pyrimidine deoxyribonucleotide biosynthesis, UDP => dTTP (M00938)
- Guanine ribonucleotide degradation, GMP => Urate (M00959)
- Adenine ribonucleotide degradation, AMP => Urate (M00958)
